Cardiolipin Biosynthesis CL(i-13:0/i-21:0/i-24:0/a-15:0) (SMP0060153, PW061101)

Organism: Homo sapiens
Category: Disease

Description
Cardiolipin (CL) is an important component of the inner mitochondrial membrane where it constitutes about 20% of the total lipid composition. It is essential for the optimal function of numerous enzymes that are involved in mitochondrial energy metabolism. (Wikipedia) Cardiolipin biosynthesis occurs mainly in the mitochondria, but there also exists an alternative synthesis route for CDP-diacylglycerol that takes place in the endoplasmic reticulum. This second route may supplement this pathway. All membrane-localized enzymes are coloured dark green in the image. First, dihydroxyacetone phosphate (or glycerone phosphate) from glycolysis is used by the cytosolic enzyme glycerol-3-phosphate dehydrogenase [NAD(+)] to synthesize sn-glycerol 3-phosphate. Second, the mitochondrial outer membrane enzyme glycerol-3-phosphate acyltransferase esterifies an acyl-group to the sn-1 position of sn-glycerol 3-phosphate to form 1-acyl-sn-glycerol 3-phosphate (lysophosphatidic acid or LPA). Third, the enzyme 1-acyl-sn-glycerol-3-phosphate acyltransferase converts LPA into phosphatidic acid (PA or 1,2-diacyl-sn-glycerol 3-phosphate) by esterifying an acyl-group to the sn-2 position of the glycerol backbone. PA is then transferred to the inner mitochondrial membrane to continue cardiolipin synthesis. Fourth, magnesium-dependent phosphatidate cytidylyltransferase catalyzes the conversion of PA into CDP-diacylglycerol. Fifth, CDP-diacylglycerol--glycerol-3-phosphate 3-phosphatidyltransferase synthesizes phosphatidylglycerophosphate (PGP). Sixth, phosphatidylglycerophosphatase and protein-tyrosine phosphatase dephosphorylates PGP to form phosphatidylglycerol (PG). Last, cardiolipin synthase catalyzes the synthesis of cardiolipin by transferring a phosphatidyl group from a second CDP-diacylglycerol to PG. It requires a divalent metal cation cofactor. Newly synthesized cardiolipins undergo remodeling, a process carried out by the enzyme tafazzin. A mutated tafazzin gene disrupts this post-synthetic remodeling and causes Barth syndrome (BTHS), an X-linked human disease (PMID: 16973164). BTHS patients seem to lack acyl specificity and consequently, many potential cardiolipin species can exist (PMID: 16226238).

Steps
1. NADH + Dihydroxyacetone phosphate + Hydrogen Ion => NAD + Glycerol 3-phosphate; catalyst: Glycerol-3-phosphate dehydrogenase [NAD(+)], cytoplasmic (GPD1)
2. Isotridecanoyl-CoA + Glycerol 3-phosphate => Coenzyme A + LPA(i-13:0/0:0); catalyst: Glycerol-3-phosphate acyltransferase 1, mitochondrial (GPAM)
3. LPA(i-13:0/0:0) + Isoheneicosanoyl-CoA => Coenzyme A + PA(i-13:0/i-21:0); catalyst: 1-acyl-sn-glycerol-3-phosphate acyltransferase epsilon (AGPAT5)
4. Cytidine triphosphate + PA(i-13:0/i-21:0) => CDP-DG(i-13:0/i-21:0) + Pyrophosphate; catalyst: Phosphatidate cytidylyltransferase 2 (CDS2); EC 2.7.7.41
5. CDP-DG(i-13:0/i-21:0) + Glycerol 3-phosphate => Cytidine monophosphate + PGP(i-13:0/i-21:0); catalyst: CDP-diacylglycerol--glycerol-3-phosphate 3-phosphatidyltransferase, mitochondrial (PGS1); EC 2.7.8.5
6. PGP(i-13:0/i-21:0) + Water => PG(i-13:0/i-21:0) + Phosphate; catalyst: Phosphatidylglycerophosphatase and protein-tyrosine phosphatase 1 (PTPMT1)
7. CDP-DG(i-24:0/a-15:0) + PG(i-13:0/i-21:0) => Cytidine monophosphate + CL(i-13:0/i-21:0/i-24:0/a-15:0); catalyst: Cardiolipin synthase (CRLS1)

Linked pathways
Glycolysis via Dihydroxyacetone phosphate

Proteins
Phosphatidate cytidylyltransferase 2 (CDS2, O95674); Cardiolipin synthase (CRLS1, Q9UJA2); CDP-diacylglycerol--glycerol-3-phosphate 3-phosphatidyltransferase, mitochondrial (PGS1, Q32NB8); Glycerol-3-phosphate acyltransferase 1, mitochondrial (GPAM, Q9HCL2); Glycerol-3-phosphate dehydrogenase [NAD(+)], cytoplasmic (GPD1, P21695); Phosphatidylglycerophosphatase and protein-tyrosine phosphatase 1 (PTPMT1, Q8WUK0); 1-acyl-sn-glycerol-3-phosphate acyltransferase epsilon (AGPAT5, Q9NUQ2)

Metabolites
CDP-DG(i-13:0/i-21:0); CDP-DG(i-24:0/a-15:0); CL(i-13:0/i-21:0/i-24:0/a-15:0); Coenzyme A; Cytidine monophosphate; Cytidine triphosphate; Dihydroxyacetone phosphate; Glycerol 3-phosphate; Hydrogen Ion; Isoheneicosanoyl-CoA; Isotridecanoyl-CoA; LPA(i-13:0/0:0); NAD; NADH; PA(i-13:0/i-21:0); PG(i-13:0/i-21:0); PGP(i-13:0/i-21:0); Phosphate; Pyrophosphate; Water

References
PMID 16678169, PMID 21173190, PMID 22409430, PMID 18238778, PMID 16460752, PMID 24549054, PMID 7772607, PMID 14702039, PMID 17974005